# Metabolic pathways - Nocardioides okcheonensis (part 6 of 7)
KEGG pathway noq01100
Organism: Nocardioides okcheonensis (Prokaryotes > Bacteria > Actinomycetota > Nocardioides)
Genes are placed on KEGG's reference pathway by orthology. The organism may not use every step.

Further reactions:
- Methanesulfonic acid <=> Sulfite. Methanesulfonic acid + Reduced FMN + Oxygen <=> FMN + Sulfite + H2O + Formaldehyde (R10206, EC 1.14.14.34, 1.14.14.5). Catalysed by FMN reductase: LN652_09180, LN652_12480; alkanesulfonate monooxygenase: LN652_09185, LN652_14710.
- Cob(I)yrinate a,c diamide <=> Adenosyl cobyrinate a,c diamide. Cob(I)yrinate a,c diamide + ATP <=> Adenosyl cobyrinate a,c diamide + Triphosphate (R05220, EC 2.5.1.17). Catalysed by cob(I)alamin adenosyltransferase: LN652_20090.
- 1-(5'-Phosphoribosyl)-5-amino-4-imidazolecarboxamide <=> 5-Amino-4-imidazolecarboxyamide. 1-(5'-Phosphoribosyl)-5-amino-4-imidazolecarboxamide + Diphosphate <=> 5-Amino-4-imidazolecarboxyamide + 5-Phospho-alpha-D-ribose 1-diphosphate (R04378, EC 2.4.2.7). Catalysed by adenine phosphoribosyltransferase: LN652_04560.
- Hypoxanthine <=> Deoxyinosine. Deoxyinosine + Orthophosphate <=> Hypoxanthine + 2-Deoxy-D-ribose 1-phosphate (R02748, EC 2.4.2.1). Catalysed by purine-nucleoside phosphorylase: LN652_18430; purine-nucleoside phosphorylase: deoD.
- IMP <=> Hypoxanthine. IMP + Diphosphate <=> Hypoxanthine + 5-Phospho-alpha-D-ribose 1-diphosphate (R01132, EC 2.4.2.8). Catalysed by hypoxanthine phosphoribosyltransferase: hpt.
- IMP <=> GMP. IMP + Ammonia + NADP+ <=> GMP + NADPH + H+ (R01134, EC 1.7.1.7). Catalysed by GMP reductase: LN652_03605.
- Dimethylallyl diphosphate <=> tRNA containing 6-isopentenyladenosine. Dimethylallyl diphosphate + tRNA adenine <=> Diphosphate + tRNA containing 6-isopentenyladenosine (R01122, EC 2.5.1.75). Catalysed by tRNA dimethylallyltransferase: miaA (LN652_09755).
- 3-Methyl-2-oxobutanoic acid <=> L-Valine. L-Valine + Pyruvate <=> 3-Methyl-2-oxobutanoic acid + L-Alanine (R01215, EC 2.6.1.66). Catalysed by alanine-synthesizing transaminase: LN652_13090.
- 3-Methyl-2-oxobutanoic acid <=> L-Valine. L-Valine + H2O + NAD+ <=> 3-Methyl-2-oxobutanoic acid + Ammonia + NADH + H+ (R01434, EC 1.4.1.23). Catalysed by valine dehydrogenase (NAD+): LN652_10850.
- 3-Methyl-2-oxobutanoic acid <=> [Dihydrolipoyllysine-residue (2-methylpropanoyl)transferase] S-(2-methylpropanoyl)dihydrolipoyllysine. 3-Methyl-2-oxobutanoic acid + Enzyme N6-(lipoyl)lysine <=> [Dihydrolipoyllysine-residue (2-methylpropanoyl)transferase] S-(2-methylpropanoyl)dihydrolipoyllysine + CO2 (R01701, EC 1.2.4.4). Catalysed by 2-oxoisovalerate dehydrogenase E1 component subunit alpha: pdhA; 2-oxoisovalerate dehydrogenase E1 component subunit beta: LN652_11870.
- 2-Oxobutanoate <=> 2-(alpha-Hydroxypropyl)thiamine diphosphate. 2-Oxobutanoate + Thiamin diphosphate <=> 2-(alpha-Hydroxypropyl)thiamine diphosphate + CO2 (R10996, EC 1.2.4.4). Catalysed by 2-oxoisovalerate dehydrogenase E1 component subunit alpha: pdhA; 2-oxoisovalerate dehydrogenase E1 component subunit beta: LN652_11870.
- 2-(alpha-Hydroxypropyl)thiamine diphosphate <=> Enzyme N6-(S-propyldihydrolipoyl)lysine. 2-(alpha-Hydroxypropyl)thiamine diphosphate + Enzyme N6-(lipoyl)lysine <=> Enzyme N6-(S-propyldihydrolipoyl)lysine + Thiamin diphosphate (R10997, EC 1.2.4.4). Catalysed by 2-oxoisovalerate dehydrogenase E1 component subunit alpha: pdhA; 2-oxoisovalerate dehydrogenase E1 component subunit beta: LN652_11870.
- (S)-3-Methyl-2-oxopentanoic acid <=> [Dihydrolipoyllysine-residue (2-methylpropanoyl)transferase] S-(2-methylbutanoyl)dihydrolipoyllysine. (S)-3-Methyl-2-oxopentanoic acid + Enzyme N6-(lipoyl)lysine <=> [Dihydrolipoyllysine-residue (2-methylpropanoyl)transferase] S-(2-methylbutanoyl)dihydrolipoyllysine + CO2 (R04225, EC 1.2.4.4). Catalysed by 2-oxoisovalerate dehydrogenase E1 component subunit alpha: pdhA; 2-oxoisovalerate dehydrogenase E1 component subunit beta: LN652_11870.
- (S)-2-Methylbutanoyl-CoA <=> [Dihydrolipoyllysine-residue (2-methylpropanoyl)transferase] S-(2-methylbutanoyl)dihydrolipoyllysine. (S)-2-Methylbutanoyl-CoA + Enzyme N6-(dihydrolipoyl)lysine <=> CoA + [Dihydrolipoyllysine-residue (2-methylpropanoyl)transferase] S-(2-methylbutanoyl)dihydrolipoyllysine (R03174, EC 2.3.1.168). Catalysed by 2-oxoisovalerate dehydrogenase E2 component (dihydrolipoyl transacylase): LN652_11865.
- alpha-D-Glucose <=> D-Fructose (R00878, EC 5.3.1.5). Catalysed by xylose isomerase: xylA (LN652_14370).
- D-Fructose <=> D-Fructose 6-phosphate. ATP + D-Fructose <=> ADP + D-Fructose 6-phosphate (R00760, EC 2.7.1.4). Catalysed by fructokinase: LN652_16320.
- D-Fructose 1-phosphate <=> Glycerone phosphate. D-Fructose 1-phosphate <=> Glycerone phosphate + D-Glyceraldehyde (R02568, EC 4.1.2.13). Catalysed by fructose-bisphosphate aldolase, class II: fbaA.
- D-Fructose 1-phosphate <=> D-Fructose 1,6-bisphosphate. ATP + D-Fructose 1-phosphate <=> ADP + D-Fructose 1,6-bisphosphate (R13203, EC 2.7.1.56). Catalysed by 1-phosphofructokinase: LN652_05505.
- D-Fructose <=> D-Fructose 1-phosphate. Protein N(pi)-phospho-L-histidine + D-Fructose <=> Protein histidine + D-Fructose 1-phosphate (R03232, EC 2.7.1.202). Catalysed by fructose PTS system EIIBC or EIIC component: LN652_05510.
- alpha-D-Glucose <=> beta-D-Glucose (R01602, EC 5.1.3.3). Catalysed by aldose 1-epimerase: LN652_03465.
- beta-D-Glucose <=> beta-D-Glucose 6-phosphate. ATP + beta-D-Glucose <=> ADP + beta-D-Glucose 6-phosphate (R01600, EC 2.7.1.2). Catalysed by glucokinase: LN652_05135, LN652_07525.
- beta-D-Glucose <=> beta-D-Glucose 6-phosphate. Polyphosphate + beta-D-Glucose <=> Polyphosphate + beta-D-Glucose 6-phosphate (R02187, EC 2.7.1.63). Catalysed by polyphosphate glucokinase: LN652_13385.
- alpha-D-Glucose 6-phosphate <=> alpha-D-Glucose. Protein N(pi)-phospho-L-histidine + D-Glucose <=> Protein histidine + alpha-D-Glucose 6-phosphate (R02738, EC 2.7.1.199). Catalysed by sugar PTS system EIIA component: LN652_08450.
- CTP <=> CMP. CTP + H2O <=> CMP + Diphosphate (R00515, EC 3.6.1.-). Catalysed by nucleoside triphosphate pyrophosphatase: LN652_18585.
- CMP <=> Cytidine. CMP + H2O <=> Cytidine + Orthophosphate (R00511, EC 3.1.3.5). Catalysed by 5'-nucleotidase: LN652_00665; 5'-nucleotidase: LN652_13820.
- Cytidine <=> Uridine. Cytidine + H2O <=> Uridine + Ammonia (R01878, EC 3.5.4.5). Catalysed by cytidine deaminase: LN652_18290.
- Barbiturate <=> 3-Oxo-3-ureidopropanoate. Barbiturate + H2O <=> 3-Oxo-3-ureidopropanoate (R02139, EC 3.5.2.1). Catalysed by barbiturase: LN652_19335.
- Uracil <=> Pseudouridine 5'-phosphate. Uracil + D-Ribose 5-phosphate <=> Pseudouridine 5'-phosphate + H2O (R01055, EC 4.2.1.70). Catalysed by pseudouridylate synthase: LN652_08055.
- CDP <=> CMP. ATP + CMP <=> ADP + CDP (R00512, EC 2.7.4.25). Catalysed by CMP/dCMP kinase: cmk (LN652_03185).
- dCTP <=> dUTP. dCTP + H2O <=> dUTP + Ammonia (R02325, EC 3.5.4.13). Catalysed by dCTP deaminase: dcd (LN652_11650).
- dUDP <=> dUMP. ATP + dUMP <=> ADP + dUDP (R02098, EC 2.7.4.9). Catalysed by dTMP kinase: tmk.
- dUMP <=> dCMP. dCMP + H2O <=> dUMP + Ammonia (R01663, EC 3.5.4.12). Catalysed by dCMP deaminase: LN652_06465.
- L-Lysine <=> (3S)-3,6-Diaminohexanoate (R00461, EC 5.4.3.2). Catalysed by lysine 2,3-aminomutase: LN652_02035.
- (3S)-3,6-Diaminohexanoate <=> (3S,5S)-3,5-Diaminohexanoate (R03275, EC 5.4.3.3). Catalysed by beta-lysine 5,6-aminomutase alpha subunit: LN652_02045; beta-lysine 5,6-aminomutase beta subunit: LN652_02050.
- (3S,5S)-3,5-Diaminohexanoate <=> (S)-5-Amino-3-oxohexanoic acid. (3S,5S)-3,5-Diaminohexanoate + H2O + NAD+ <=> (S)-5-Amino-3-oxohexanoic acid + Ammonia + NADH + H+ (R03349, EC 1.4.1.11). Catalysed by L-erythro-3,5-diaminohexanoate dehydrogenase: LN652_02040.
- (S)-5-Amino-3-oxohexanoic acid <=> L-3-Aminobutyryl-CoA. (S)-5-Amino-3-oxohexanoic acid + Acetyl-CoA <=> L-3-Aminobutyryl-CoA + Acetoacetate (R10564, EC 2.3.1.247). Catalysed by 3-keto-5-aminohexanoate cleavage enzyme: LN652_10505.
- L-3-Aminobutyryl-CoA <=> Crotonoyl-CoA. L-3-Aminobutyryl-CoA <=> Crotonoyl-CoA + Ammonia (R03030, EC 4.3.1.14). Catalysed by 3-aminobutyryl-CoA ammonia-lyase: LN652_02055.
- D-Proline <=> 1-Pyrroline-2-carboxylate. D-Proline + Oxygen <=> 1-Pyrroline-2-carboxylate + Hydrogen peroxide (R02894, EC 1.4.3.3). Catalysed by D-amino-acid oxidase: LN652_20135.
- D-Lysine <=> (2R,5S)-2,5-Diaminohexanoate (R02852, EC 5.4.3.3). Catalysed by beta-lysine 5,6-aminomutase alpha subunit: LN652_02045; beta-lysine 5,6-aminomutase beta subunit: LN652_02050.
- L-Serine <=> D-Serine (R00589, EC 5.1.1.10). Catalysed by amino-acid racemase: LN652_16765, LN652_19525.
- L-Serine <=> Dehydroalanine. L-Serine <=> Dehydroalanine + H2O (R00590, EC 4.3.1.17). Catalysed by L-serine dehydratase: LN652_15295.
- L-Serine <=> L-Cysteine. L-Serine + Hydrogen sulfide <=> L-Cysteine + H2O (R00891, EC 4.2.1.22). Catalysed by cystathionine beta-synthase: LN652_08720.
- L-Serine <=> 5,10-Methylenetetrahydromethanopterin. L-Serine + 5,6,7,8-Tetrahydromethanopterin <=> 5,10-Methylenetetrahydromethanopterin + Glycine + H2O (R09099, EC 2.1.2.1). Catalysed by glycine hydroxymethyltransferase: LN652_00890.
- Chitobiose <=> N-Acetyl-D-glucosamine. Chitobiose + H2O <=> 2 N-Acetyl-D-glucosamine (R00022, EC 3.2.1.52). Catalysed by beta-N-acetylhexosaminidase: LN652_01250, LN652_02205, LN652_07530, LN652_17770.
- Uroporphyrinogen I <=> Coproporphyrinogen I. Uroporphyrinogen I <=> Coproporphyrinogen I + 4 CO2 (R04972, EC 4.1.1.37). Catalysed by uroporphyrinogen decarboxylase: hemE.
- Protoporphyrin <=> Magnesium protoporphyrin. ATP + Protoporphyrin + Magnesium cation + H2O <=> ADP + Orthophosphate + Magnesium protoporphyrin + 2 H+ (R03877, EC 6.6.1.1). Catalysed by magnesium chelatase subunit I: LN652_08655.
- Heme <=> Heme O. Heme + H2O + trans,trans-Farnesyl diphosphate <=> Heme O + Diphosphate (R07411, EC 2.5.1.141). Catalysed by heme o synthase: LN652_03995.
- Heme O <=> Heme A. Heme O + H2O + 2 Acceptor <=> Heme A + 2 Reduced acceptor (R07412, EC 1.17.99.9). Catalysed by heme a synthase: LN652_03965.
- Hydroxyproline <=> L-1-Pyrroline-3-hydroxy-5-carboxylate. Hydroxyproline + NAD+ <=> L-1-Pyrroline-3-hydroxy-5-carboxylate + NADH + H+ (R03291, EC 1.5.1.2). Catalysed by pyrroline-5-carboxylate reductase: proC.
- Hydroxyproline <=> L-1-Pyrroline-3-hydroxy-5-carboxylate. Hydroxyproline + NADP+ <=> L-1-Pyrroline-3-hydroxy-5-carboxylate + NADPH + H+ (R03293, EC 1.5.1.2). Catalysed by pyrroline-5-carboxylate reductase: proC.
- alpha-D-Ribose 1-phosphate <=> D-Ribose 5-phosphate (R01057, EC 5.4.2.2). Catalysed by phosphoglucomutase: pgm.
- UMP <=> UTP. UTP + H2O <=> UMP + Diphosphate (R00662, EC 3.6.1.-). Catalysed by nucleoside triphosphate pyrophosphatase: LN652_18585.
- UMP <=> Uridine. UMP + H2O <=> Uridine + Orthophosphate (R00963, EC 3.1.3.5). Catalysed by 5'-nucleotidase: LN652_00665; 5'-nucleotidase: LN652_13820.
- UMP <=> Uracil. UMP + Diphosphate <=> Uracil + 5-Phospho-alpha-D-ribose 1-diphosphate (R00966, EC 2.4.2.9). Catalysed by uracil phosphoribosyltransferase: upp (LN652_13955); pyrimidine operon attenuation protein / uracil phosphoribosyltransferase: pyrR (LN652_01640).
- Thiamin diphosphate <=> Thiamin monophosphate. Thiamin diphosphate + H2O <=> Thiamin monophosphate + Orthophosphate (R00615, EC 3.6.1.-). Catalysed by ribosome biogenesis GTPase / thiamine phosphate phosphatase: rsgA.
- Thiamin diphosphate <=> Thiamin triphosphate. Thiamin diphosphate + ADP <=> Thiamin triphosphate + AMP (R11319, EC 2.7.4.3). Catalysed by adenylate kinase: LN652_17415.
- Inositol 1-phosphate <=> myo-Inositol. Inositol 1-phosphate + H2O <=> myo-Inositol + Orthophosphate (R01185, EC 3.1.3.25). Catalysed by myo-inositol-1(or 4)-monophosphatase: LN652_01425.
- Triacylated phosphatidyl-myo-inositol dimannoside <=> Triacylated phosphatidyl-myo-inositol trimannoside. GDP-D-mannose + Triacylated phosphatidyl-myo-inositol dimannoside <=> GDP + Triacylated phosphatidyl-myo-inositol trimannoside (R11994, EC 2.4.1.-). Catalysed by alpha-1,6-mannosyltransferase: LN652_00110.
- 2-Polyprenyl-6-methoxy-1,4-benzoquinone <=> 2-Polyprenyl-3-methyl-6-methoxy-1,4-benzoquinone. 2-Polyprenyl-6-methoxy-1,4-benzoquinone + S-Adenosyl-L-methionine <=> 2-Polyprenyl-3-methyl-6-methoxy-1,4-benzoquinone + S-Adenosyl-L-homocysteine (R08774). Catalysed by demethylmenaquinone methyltransferase / 2-methoxy-6-polyprenyl-1,4-benzoquinol methylase: LN652_16145.
- Links Ubiquinol and Ubiquinone. 2 Ubiquinol + Oxygen + 4 H+ <=> 2 Ubiquinone + 2 H2O + 4 H+ (R11325, EC 7.1.1.7). Catalysed by cytochrome bd ubiquinol oxidase subunit I: LN652_00600; cytochrome bd ubiquinol oxidase subunit II: cydB (LN652_00595).
- L-Homocysteine <=> L-Methionine. S-Methyl-L-methionine + L-Homocysteine <=> 2 L-Methionine (R11063, EC 2.1.1.10). Catalysed by homocysteine S-methyltransferase: mmuM (LN652_02225).
- meso-2,6-Diaminoheptanedioate <=> UDP-N-acetylmuramoyl-L-alanyl-gamma-D-glutamyl-meso-2,6-diaminopimelate. ATP + UDP-N-acetylmuramoyl-L-alanyl-D-glutamate + meso-2,6-Diaminoheptanedioate <=> ADP + Orthophosphate + UDP-N-acetylmuramoyl-L-alanyl-gamma-D-glutamyl-meso-2,6-diaminopimelate (R02788, EC 6.3.2.13). Catalysed by UDP-N-acetylmuramoyl-L-alanyl-D-glutamate--2,6-diaminopimelate ligase: LN652_04880.
- UDP-N-acetylmuramoyl-L-alanyl-gamma-D-glutamyl-meso-2,6-diaminopimelate <=> UDP-N-acetylmuramoyl-L-alanyl-D-glutamyl-6-carboxy-L-lysyl-D-alanyl-D-alanine. ATP + UDP-N-acetylmuramoyl-L-alanyl-gamma-D-glutamyl-meso-2,6-diaminopimelate + D-Alanyl-D-alanine <=> ADP + Orthophosphate + UDP-N-acetylmuramoyl-L-alanyl-D-glutamyl-6-carboxy-L-lysyl-D-alanyl-D-alanine (R04617, EC 6.3.2.10). Catalysed by UDP-N-acetylmuramoyl-tripeptide--D-alanyl-D-alanine ligase: LN652_04875.
- UDP-N-acetylmuramoyl-L-alanyl-D-glutamyl-6-carboxy-L-lysyl-D-alanyl-D-alanine <=> Undecaprenyl-diphospho-N-acetylmuramoyl-L-alanyl-D-glutamyl-meso-2,6-diaminopimeloyl-D-alanyl-D-alanine. UDP-N-acetylmuramoyl-L-alanyl-D-glutamyl-6-carboxy-L-lysyl-D-alanyl-D-alanine + di-trans,poly-cis-Undecaprenyl phosphate <=> UMP + Undecaprenyl-diphospho-N-acetylmuramoyl-L-alanyl-D-glutamyl-meso-2,6-diaminopimeloyl-D-alanyl-D-alanine (R05630, EC 2.7.8.13). Catalysed by phospho-N-acetylmuramoyl-pentapeptide-transferase: mraY (LN652_04870).
- Undecaprenyl-diphospho-N-acetylmuramoyl-L-alanyl-D-glutamyl-meso-2,6-diaminopimeloyl-D-alanyl-D-alanine <=> Undecaprenyl-diphospho-N-acetylmuramoyl-(N-acetylglucosamine)-L-alanyl-D-glutamyl-meso-2,6-diaminopimeloyl-D-alanyl-D-alanine. Undecaprenyl-diphospho-N-acetylmuramoyl-L-alanyl-D-glutamyl-meso-2,6-diaminopimeloyl-D-alanyl-D-alanine + UDP-N-acetyl-alpha-D-glucosamine <=> Undecaprenyl-diphospho-N-acetylmuramoyl-(N-acetylglucosamine)-L-alanyl-D-glutamyl-meso-2,6-diaminopimeloyl-D-alanyl-D-alanine + UDP (R05032, EC 2.4.1.227). Catalysed by UDP-N-acetylglucosamine--N-acetylmuramyl-(pentapeptide) pyrophosphoryl-undecaprenol N-acetylglucosamine transferase: murG (LN652_04855).
- Sucrose <=> D-Glucose + D-Fructose. Sucrose + H2O <=> D-Fructose + D-Glucose (R00801, EC 3.2.1.20). Catalysed by alpha-glucosidase: LN652_09945, LN652_10100, LN652_13990, LN652_16890.
- D-Glucose <=> Sucrose. D-Glucose + Levan <=> Sucrose + Levan (R05140, EC 2.4.1.10). Catalysed by levansucrase: LN652_16535.
- Sucrose <=> D-Fructose. Sucrose + Amylose <=> D-Fructose + Amylose (R01823, EC 2.4.1.4). Catalysed by amylosucrase: LN652_08275.
- UDP-glucose <=> alpha,alpha'-Trehalose 6-phosphate. UDP-glucose + alpha-D-Glucose 6-phosphate <=> UDP + alpha,alpha'-Trehalose 6-phosphate (R02737, EC 2.4.1.15). Catalysed by trehalose 6-phosphate synthase: LN652_16950.
- alpha,alpha'-Trehalose 6-phosphate <=> alpha,alpha-Trehalose. alpha,alpha'-Trehalose 6-phosphate + H2O <=> alpha,alpha-Trehalose + Orthophosphate (R02778, EC 3.1.3.12). Catalysed by trehalose 6-phosphate phosphatase: otsB (LN652_16965).
- Cellobiose <=> D-Glucose. Cellobiose + H2O <=> 2 D-Glucose (R00306, EC 3.2.1.21). Catalysed by beta-glucosidase: LN652_05855; beta-glucosidase: LN652_12220, LN652_12335.
- Cellulose <=> Cellodextrin. Cellulose + H2O <=> Cellulose + Cellodextrin (R11307, EC 3.2.1.4). Catalysed by endoglucanase: LN652_07495.
- Cellodextrin <=> Cellobiose. Cellodextrin + (n-2) H2O <=> (n-2) D-Glucose + Cellobiose (R02887, EC 3.2.1.21). Catalysed by beta-glucosidase: LN652_05855; beta-glucosidase: LN652_12220, LN652_12335.
- Cellodextrin <=> Cellobiose (R11308, EC 3.2.1.4). Catalysed by endoglucanase: LN652_07495.
- beta-D-Glucoside <=> D-Glucose. beta-D-Glucoside + H2O <=> D-Glucose + ROH (R03527, EC 3.2.1.21). Catalysed by beta-glucosidase: LN652_05855; beta-glucosidase: LN652_12220, LN652_12335.
- D-Glucuronolactone <=> D-Glucarate. D-Glucuronolactone + NAD+ + 2 H2O <=> D-Glucarate + NADH + H+ (R02957, EC 1.2.1.3). Catalysed by aldehyde dehydrogenase (NAD+): LN652_15580, LN652_18330.
- 2,5-Dioxopentanoate <=> 2-Oxoglutarate. 2,5-Dioxopentanoate + NAD+ + H2O <=> 2-Oxoglutarate + NADH + H+ (R11768, EC 1.2.1.-). Catalysed by alpha-ketoglutaric semialdehyde dehydrogenase: LN652_15080.
- O-Succinyl-L-homoserine <=> 2-Oxobutanoate. O-Succinyl-L-homoserine + H2O <=> 2-Oxobutanoate + Succinate + Ammonia (R00999, EC 2.5.1.48). Catalysed by cystathionine gamma-synthase: LN652_06030, LN652_08555.
- O-Succinyl-L-homoserine <=> L-Homocysteine. O-Succinyl-L-homoserine + Hydrogen sulfide <=> L-Homocysteine + Succinate (R01288, EC 2.5.1.48). Catalysed by cystathionine gamma-synthase: LN652_06030, LN652_08555.
- Indole-3-acetaldehyde <=> Indole-3-acetate. Indole-3-acetaldehyde + NAD+ + H2O <=> Indole-3-acetate + NADH + H+ (R02678, EC 1.2.1.3). Catalysed by aldehyde dehydrogenase (NAD+): LN652_15580, LN652_18330.
- (Indol-3-yl)acetamide <=> Indole-3-acetate. (Indol-3-yl)acetamide + H2O <=> Indole-3-acetate + Ammonia (R03096, EC 3.5.1.4). Catalysed by amidase: LN652_06245, LN652_16410, LN652_19265.
- Phenylacetyl-CoA <=> Phenylacetic acid. Phenylacetyl-CoA + H2O <=> Phenylacetic acid + CoA (R09840, EC 3.1.2.-). Catalysed by acyl-CoA thioesterase: paaI (LN652_19625).
- L-Formylkynurenine <=> Formylanthranilate. L-Formylkynurenine + H2O <=> Formylanthranilate + L-Alanine (R03936, EC 3.7.1.3). Catalysed by kynureninase: LN652_06480.
- Anthranilate <=> L-Kynurenine. L-Kynurenine + H2O <=> Anthranilate + L-Alanine (R00987, EC 3.7.1.3). Catalysed by kynureninase: LN652_06480.
- 3-Hydroxyanthranilate <=> Cinnavalininate. 2 3-Hydroxyanthranilate + 4 Oxygen <=> Cinnavalininate + 2 Superoxide + 2 Hydrogen peroxide + 2 H+ (R02670, EC 1.11.1.21, 1.11.1.6). Catalysed by catalase: LN652_15370; catalase-peroxidase: katG.
- Nicotinate D-ribonucleotide <=> Nicotinate. Nicotinate D-ribonucleotide + Diphosphate + ADP + Orthophosphate <=> Nicotinate + 5-Phospho-alpha-D-ribose 1-diphosphate + ATP + H2O + H+ (R01724, EC 6.3.4.21). Catalysed by nicotinate phosphoribosyltransferase: LN652_07335.
- Nicotinate <=> Nicotinamide. Nicotinamide + H2O <=> Nicotinate + Ammonia (R01268, EC 3.5.1.19). Catalysed by nicotinamidase/pyrazinamidase: LN652_07340.
- Nicotinate D-ribonucleotide <=> Deamino-NAD+. Deamino-NAD+ + H2O <=> AMP + Nicotinate D-ribonucleotide (R03004, EC 3.6.1.22). Catalysed by NAD+ diphosphatase: nudC (LN652_19360).
- Nicotinate D-ribonucleotide <=> Nicotinate D-ribonucleoside. Nicotinate D-ribonucleotide + H2O <=> Nicotinate D-ribonucleoside + Orthophosphate (R03346, EC 3.1.3.5). Catalysed by 5'-nucleotidase: LN652_00665; 5'-nucleotidase: LN652_13820.
- Nicotinate D-ribonucleoside <=> Nicotinate. Nicotinate D-ribonucleoside + Orthophosphate <=> Nicotinate + alpha-D-Ribose 1-phosphate + H+ (R02295, EC 2.4.2.1). Catalysed by purine-nucleoside phosphorylase: LN652_18430; purine-nucleoside phosphorylase: deoD.
- NAD+ <=> NADP+. ATP + NAD+ <=> ADP + NADP+ (R00104, EC 2.7.1.23). Catalysed by NAD+ kinase: LN652_03280.
- NAD+ <=> Nicotinamide. NAD+ + Histone N6-acetyl-L-lysine + H2O <=> Nicotinamide + Histone-L-lysine + O-Acetyl-ADP-ribose + H+ (R10633, EC 2.3.1.286). Catalysed by NAD-dependent protein deacetylase/lipoamidase: LN652_14035.
- NAD+ <=> Nicotinamide. NAD+ + Protein N6-acetyl-L-lysine + H2O <=> Nicotinamide + Protein lysine + O-Acetyl-ADP-ribose + H+ (R10634, EC 2.3.1.286). Catalysed by NAD-dependent protein deacetylase/lipoamidase: LN652_14035.
- NAD+ <=> NADP+. NADPH + NAD+ + H+ <=> NADP+ + NADH + H+ (R13176, EC 7.1.1.1). Catalysed by proton-translocating NAD(P)+ transhydrogenase subunit alpha: LN652_13960; proton-translocating NAD(P)+ transhydrogenase subunit beta: pntB (LN652_13965).
- dGDP <=> dGTP. dGTP + Pyruvate <=> dGDP + Phosphoenolpyruvate (R01858, EC 2.7.1.40). Catalysed by pyruvate kinase: pyk.
- dGDP <=> dGMP. ATP + dGMP <=> ADP + dGDP (R02090, EC 2.7.4.8). Catalysed by guanylate kinase: gmk.
- dCDP <=> dCMP. ATP + dCMP <=> ADP + dCDP (R01665, EC 2.7.4.25). Catalysed by CMP/dCMP kinase: cmk.
- Links Enzyme N6-(lipoyl)lysine + 4-Methyl-2-oxopentanoate and [Dihydrolipoyllysine-residue (2-methylpropanoyl)transferase] S-(3-methylbutanoyl)dihydrolipoyllysine. 4-Methyl-2-oxopentanoate + Enzyme N6-(lipoyl)lysine <=> [Dihydrolipoyllysine-residue (2-methylpropanoyl)transferase] S-(3-methylbutanoyl)dihydrolipoyllysine + CO2 (R01702, EC 1.2.4.4). Catalysed by 2-oxoisovalerate dehydrogenase E1 component subunit alpha: pdhA; 2-oxoisovalerate dehydrogenase E1 component subunit beta: LN652_11870.
- L-Alanine <=> Pyruvate. L-Alanine + NAD+ + H2O <=> Pyruvate + Ammonia + NADH + H+ (R00396, EC 1.4.1.1). Catalysed by alanine dehydrogenase: ald (LN652_03245).
- L-Alanine <=> D-Alanine (R00401, EC 5.1.1.1). Catalysed by alanine racemase: alr (LN652_17695).
- L-Citrulline <=> L-Arginine. L-Arginine + H2O <=> L-Citrulline + Ammonia (R00552, EC 3.5.3.6). Catalysed by arginine deiminase: LN652_13620.
- 4-Guanidinobutanamide <=> 4-Guanidinobutanoate. 4-Guanidinobutanamide + H2O <=> 4-Guanidinobutanoate + Ammonia (R03180, EC 3.5.1.4). Catalysed by amidase: LN652_06245, LN652_16410, LN652_19265.
- L-Arginine <=> D-Arginine (R00567, EC 5.1.1.10). Catalysed by amino-acid racemase: LN652_16765, LN652_19525.
- D-Arginine <=> 5-Guanidino-2-oxopentanoate. D-Arginine + H2O + Oxygen <=> 5-Guanidino-2-oxopentanoate + Ammonia + Hydrogen peroxide (R02923, EC 1.4.3.3). Catalysed by D-amino-acid oxidase: LN652_20135.
- Indole <=> L-Tryptophan. L-Serine + Indole <=> L-Tryptophan + H2O (R00674, EC 4.2.1.20). Catalysed by tryptophan synthase alpha chain: trpA; tryptophan synthase beta chain: trpB.
- Pyridoxal phosphate <=> Pyridoxamine phosphate. Pyridoxamine phosphate + H2O + Oxygen <=> Pyridoxal phosphate + Ammonia + Hydrogen peroxide (R00277, EC 1.4.3.5). Catalysed by pyridoxamine 5'-phosphate oxidase: pdxH.
- Pyridoxamine phosphate <=> Pyridoxamine. ATP + Pyridoxamine <=> ADP + Pyridoxamine phosphate (R02493, EC 2.7.1.35). Catalysed by pyridoxine kinase: pdxY.
- D-Gluconic acid <=> 6-Phospho-D-gluconate. ATP + D-Gluconic acid <=> ADP + 6-Phospho-D-gluconate (R01737, EC 2.7.1.12). Catalysed by gluconokinase: LN652_09380.
- 5-Methylbarbiturate <=> 3-Oxo-3-ureidoisobutyrate. 5-Methylbarbiturate + H2O <=> 3-Oxo-3-ureidoisobutyrate (R10777, EC 3.5.2.1). Catalysed by barbiturase: LN652_19335.
- Thymine <=> Thymidine. Thymidine + Orthophosphate <=> Thymine + 2-Deoxy-D-ribose 1-phosphate (R01570, EC 2.4.2.4). Catalysed by thymidine phosphorylase: LN652_18295.
- Thymidine <=> dTMP. ATP + Thymidine <=> ADP + dTMP (R01567, EC 2.7.1.21). Catalysed by thymidine kinase: LN652_01385.
- dTTP <=> dTMP. dTTP + H2O <=> dTMP + Diphosphate (R11323, EC 3.6.1.-). Catalysed by nucleoside triphosphate pyrophosphatase: LN652_18585.
- Thymidine <=> dTMP. dTMP + H2O <=> Thymidine + Orthophosphate (R01569, EC 3.1.3.5). Catalysed by 5'-nucleotidase: LN652_00665; 5'-nucleotidase: LN652_13820.
- Pimeloyl-CoA <=> 6-Carboxyhex-2-enoyl-CoA. Pimeloyl-CoA + NAD+ <=> 6-Carboxyhex-2-enoyl-CoA + NADH + H+ (R05311, EC 1.3.1.62). Catalysed by pimeloyl-CoA dehydrogenase large subunit: LN652_17595; pimeloyl-CoA dehydrogenase small subunit: LN652_17590.
- 3-Hydroxypimeloyl-CoA <=> 3-Oxopimeloyl-CoA. 3-Hydroxypimeloyl-CoA + NAD+ <=> 3-Oxopimeloyl-CoA + NADH + H+ (R05305, EC 1.1.1.35). Catalysed by 3-hydroxyacyl-CoA dehydrogenase / enoyl-CoA hydratase / 3-hydroxybutyryl-CoA epimerase: LN652_12155.
- 3-Oxopimeloyl-CoA <=> Glutaryl-CoA. 3-Oxopimeloyl-CoA + CoA <=> Glutaryl-CoA + Acetyl-CoA (R05586, EC 2.3.1.16). Catalysed by acetyl-CoA acyltransferase: LN652_01605.
- Biotin <=> Biotinyl-5'-AMP. ATP + Biotin <=> Diphosphate + Biotinyl-5'-AMP (R01074, EC 6.3.4.15). Catalysed by BirA family transcriptional regulator, biotin operon repressor / biotin---[acetyl-CoA-carboxylase] ligase: LN652_18610.
- Biotinyl-5'-AMP <=> Holo-[carboxylase]. Biotinyl-5'-AMP + Apo-[carboxylase] <=> AMP + Holo-[carboxylase] (R05145, EC 6.3.4.15). Catalysed by BirA family transcriptional regulator, biotin operon repressor / biotin---[acetyl-CoA-carboxylase] ligase: LN652_18610.
- HCO3- <=> CO2. HCO3- + H+ <=> CO2 + H2O (R10092, EC 4.2.1.1). Catalysed by carbonic anhydrase: LN652_01350.
- ADP-glucose <=> alpha-Maltose 1-phosphate. ADP-glucose + D-Glucose 1-phosphate <=> ADP + alpha-Maltose 1-phosphate (R11530, EC 2.4.1.342). Catalysed by alpha-maltose-1-phosphate synthase: glgA (LN652_00915).
- alpha-Maltose 1-phosphate <=> Amylose. alpha-Maltose 1-phosphate + Amylose(n) <=> Orthophosphate + Amylose(n+2) (R09994, EC 2.4.99.16). Catalysed by starch synthase (maltosyl-transferring): LN652_20305.
- Starch <=> Dextrin. Starch <=> Dextrin + Maltose (R02112, EC 3.2.1.1). Catalysed by maltose alpha-D-glucosyltransferase / alpha-amylase: treS (LN652_20300).
- Maltodextrin <=> Maltose. Maltodextrin + H2O <=> Maltose (R11262, EC 3.2.1.1). Catalysed by maltose alpha-D-glucosyltransferase / alpha-amylase: treS.
- Maltose <=> D-Glucose. Maltose + H2O <=> 2 D-Glucose (R00028, EC 3.2.1.20). Catalysed by alpha-glucosidase: LN652_09945, LN652_10100, LN652_13990, LN652_16890.
- Maltose <=> alpha,alpha-Trehalose (R01557, EC 5.4.99.16). Catalysed by maltose alpha-D-glucosyltransferase / alpha-amylase: treS.
- Maltose <=> alpha-Maltose 1-phosphate. ATP + Maltose <=> ADP + alpha-Maltose 1-phosphate (R09945, EC 2.7.1.175). Catalysed by maltokinase: LN652_20295.
- 4a-Hydroxytetrahydrobiopterin <=> Dihydrobiopterin. 4a-Hydroxytetrahydrobiopterin <=> Dihydrobiopterin + H2O (R04734, EC 4.2.1.96). Catalysed by 4a-hydroxytetrahydrobiopterin dehydratase: LN652_06440.
- Tetrahydrobiopterin <=> 7,8-Dihydrobiopterin. Tetrahydrobiopterin + NADP+ <=> 7,8-Dihydrobiopterin + NADPH + H+ (R11765, EC 1.5.1.3). Catalysed by dihydrofolate reductase: LN652_00545.
- Naringenin <=> Naringenin 7-O-beta-D-glucoside. Naringenin 7-O-beta-D-glucoside + H2O <=> Naringenin + beta-D-Glucose (R13081, EC 3.2.1.21). Catalysed by beta-glucosidase: LN652_05855; beta-glucosidase: LN652_12220, LN652_12335.
- (S)-4-Hydroxymandelonitrile <=> Dhurrin. Dhurrin + H2O <=> (S)-4-Hydroxymandelonitrile + beta-D-Glucose (R10035, EC 3.2.1.21). Catalysed by beta-glucosidase: LN652_05855; beta-glucosidase: LN652_12220, LN652_12335.
- Sphinganine 1-phosphate <=> Ethanolamine phosphate. Sphinganine 1-phosphate <=> Ethanolamine phosphate + Hexadecanal (R02464, EC 4.1.2.27). Catalysed by sphinganine-1-phosphate aldolase: LN652_16915.
- Reduced FMN <=> FMN. Reduced FMN + NADP+ <=> FMN + NADPH + H+ (R05706, EC 1.5.1.38). Catalysed by FMN reductase: LN652_09180, LN652_12480.
- D-Galacturonate <=> D-Galactaro-1,5-lactone. D-Galacturonate + NAD+ <=> D-Galactaro-1,5-lactone + NADH + H+ (R10841, EC 1.1.1.203). Catalysed by uronate dehydrogenase: LN652_18425.
- 5-Oxoproline <=> L-Glutamate. ATP + 5-Oxoproline + 2 H2O <=> ADP + Orthophosphate + L-Glutamate (R00251, EC 3.5.2.9). Catalysed by 5-oxoprolinase (ATP-hydrolysing) subunit A: LN652_20230.
- Propanoate <=> Propanoyl-CoA. ATP + Propanoate + CoA <=> AMP + Diphosphate + Propanoyl-CoA (R00925, EC 6.2.1.1). Catalysed by acetyl-CoA synthetase: LN652_00175, acs.
- myo-Inositol 4-phosphate <=> myo-Inositol. myo-Inositol 4-phosphate + H2O <=> myo-Inositol + Orthophosphate (R01186, EC 3.1.3.25). Catalysed by myo-inositol-1(or 4)-monophosphatase: LN652_01425.
- 4-Aminobutyraldehyde <=> 4-Aminobutanoate. 4-Aminobutyraldehyde + NADP+ + H2O <=> 4-Aminobutanoate + NADPH + H+ (R01986, EC 1.2.1.3). Catalysed by aldehyde dehydrogenase (NAD+): LN652_15580, LN652_18330.
- 4-Aminobutyraldehyde <=> 4-Aminobutanoate. 4-Aminobutyraldehyde + NAD+ + H2O <=> 4-Aminobutanoate + NADH + H+ (R02549, EC 1.2.1.3). Catalysed by aldehyde dehydrogenase (NAD+): LN652_15580, LN652_18330.
- 3,4-Dihydroxymandelaldehyde <=> 3,4-Dihydroxyphenylethyleneglycol. 3,4-Dihydroxyphenylethyleneglycol + NAD+ <=> 3,4-Dihydroxymandelaldehyde + NADH + H+ (R04880, EC 1.1.1.1). Catalysed by alcohol dehydrogenase, propanol-preferring: LN652_09565, LN652_13855.
- N-Methylhydantoin <=> N-Carbamoylsarcosine. ATP + N-Methylhydantoin + 2 H2O <=> ADP + Orthophosphate + N-Carbamoylsarcosine (R03187, EC 3.5.2.14). Catalysed by N-methylhydantoinase A: LN652_19275; N-methylhydantoinase B: LN652_19280.
- L-Glutamate 5-semialdehyde <=> L-Glutamate. L-Glutamate 5-semialdehyde + NAD+ + H2O <=> L-Glutamate + NADH + H+ (R00245, EC 1.2.1.88). Catalysed by 1-pyrroline-5-carboxylate dehydrogenase: pruA.
- 3'-Phosphoadenylyl sulfate <=> Adenylyl sulfate. 3'-Phosphoadenylyl sulfate + H2O <=> Adenylyl sulfate + Orthophosphate (R00508, EC 3.1.3.7). Catalysed by 3'(2'), 5'-bisphosphate nucleotidase: LN652_08835.
- UDP-L-arabinose <=> UDP-L-arabinofuranose (R09009, EC 5.4.99.9). Catalysed by UDP-galactopyranose mutase: glf.
- Raffinose <=> Sucrose. Raffinose + H2O <=> D-Galactose + Sucrose (R01103, EC 3.2.1.22). Catalysed by alpha-galactosidase: LN652_08505.
- Melibiose <=> D-Glucose. Melibiose + H2O <=> D-Galactose + D-Glucose (R01101, EC 3.2.1.22). Catalysed by alpha-galactosidase: LN652_08505.
- D-Gal alpha 1->6D-Gal alpha 1->6D-Glucose <=> D-Galactose. D-Gal alpha 1->6D-Gal alpha 1->6D-Glucose + H2O <=> D-Galactose + Melibiose (R05549, EC 3.2.1.22). Catalysed by alpha-galactosidase: LN652_08505.
